One subsystem of Generated from BioCyc Pathway/Genome Database (SystemsBioinformatics/pub-data), a genome-scale metabolic model of Lactiplantibacillus plantarum WCFS1: 5 reactions and 1 gene.

- D-erythrose 4-phosphate + NAD+ + H2O => 4-phospho-D-erythronate + NADH + 2 H+ in the CCO-CYTOSOL. D-erythrose 4-phosphate:NAD+ oxidoreductase (EC 1.2.1.72), no gene assigned. BIOCYC: ERYTH4PDEHYDROG-RXN
- 4-phospho-D-erythronate + NAD+ => (3R)-3-hydroxy-2-oxo-4 phosphooxybutanoate + NADH + H+ in the CCO-CYTOSOL. 4-phospho-D-erythronate:NAD+ 2-oxidoreductase (EC 1.1.1.290), no gene assigned. BIOCYC: ERYTHRON4PDEHYDROG-RXN
- (3R)-3-hydroxy-2-oxo-4 phosphooxybutanoate + L-glutamate => 4-phosphooxy-L-threonine + 2-oxoglutarate in the CCO-CYTOSOL. 3-O-phospho-L-serine:2-oxoglutarate aminotransferase (EC 2.6.1.52), encoded by lp_0204. BIOCYC: PSERTRANSAMPYR-RXN
- 4-phosphooxy-L-threonine + NAD+ => 3-amino-1-hydroxyacetone 1-phosphate + CO2 + NADH in the CCO-CYTOSOL. RXN-13179 (EC 1.1.1.262), no gene assigned. BIOCYC: RXN-13179
- 3-amino-1-hydroxyacetone 1-phosphate + 1-deoxy-D-xylulose 5-phosphate => pyridoxine 5'-phosphate + H+ + phosphate + 2 H2O in the CCO-CYTOSOL. pyridoxine 5'-phosphate synthase (EC 2.6.99.2), no gene assigned. BIOCYC: PDXJ-RXN

Subsystem: PYRIDOXSYN-PWY, PWY0-845